Biosynthesis of cofactors - Methylomagnum ishizawai (part 2 of 2)
KEGG pathway misz01240
Organism: Methylomagnum ishizawai (Prokaryotes > Bacteria > other Gammaproteobacteria > Methylomagnum)
The steps and any description are KEGG's general ones. This genome's genes are matched to them by orthology.

## Glutathione biosynthesis, glutamate => glutathione (module M00118, complete in this genome)
1) L-Glutamate => gamma-L-Glutamyl-L-cysteine. ATP + L-Glutamate + L-Cysteine <=> ADP + Orthophosphate + gamma-L-Glutamyl-L-cysteine (R00894, EC 6.3.2.2). Catalysed by glutamate---cysteine ligase: gshA (MishRS11D_30030).
2) gamma-L-Glutamyl-L-cysteine => Glutathione. ATP + gamma-L-Glutamyl-L-cysteine + Glycine <=> ADP + Orthophosphate + Glutathione (R00497, EC 6.3.2.3). Catalysed by glutathione synthase: gshB (MishRS11D_05860).

## Riboflavin biosynthesis, plants and bacteria, GTP => riboflavin/FMN/FAD (module M00125, partly present)
1) GTP => 2,5-Diamino-6-(5-phospho-D-ribosylamino)pyrimidin-4(3H)-one. GTP + 4 H2O <=> Formate + 2,5-Diamino-6-(5-phospho-D-ribosylamino)pyrimidin-4(3H)-one + 2 Orthophosphate (R00425, EC 3.5.4.25). Catalysed by 3,4-dihydroxy 2-butanone 4-phosphate synthase / GTP cyclohydrolase II: ribA (MishRS11D_01020), ribB (MishRS11D_25800).
2) 2,5-Diamino-6-(5-phospho-D-ribosylamino)pyrimidin-4(3H)-one => 5-Amino-6-(5'-phosphoribosylamino)uracil. 2,5-Diamino-6-(5-phospho-D-ribosylamino)pyrimidin-4(3H)-one + H2O <=> 5-Amino-6-(5'-phosphoribosylamino)uracil + Ammonia (R03459, EC 3.5.4.26). Catalysed by diaminohydroxyphosphoribosylaminopyrimidine deaminase / 5-amino-6-(5-phosphoribosylamino)uracil reductase: ribD (MishRS11D_11370).
3) 5-Amino-6-(5'-phosphoribosylamino)uracil => 5-Amino-6-(5'-phospho-D-ribitylamino)uracil. 5-Amino-6-(5'-phospho-D-ribitylamino)uracil + NADP+ <=> 5-Amino-6-(5'-phosphoribosylamino)uracil + NADPH + H+ (R03458, EC 1.1.1.193). Catalysed by diaminohydroxyphosphoribosylaminopyrimidine deaminase / 5-amino-6-(5-phosphoribosylamino)uracil reductase: ribD.
4) 5-Amino-6-(5'-phospho-D-ribitylamino)uracil => 5-Amino-6-(1-D-ribitylamino)uracil. Reaction R07280. No gene is listed for this step.
5) New starting compound: D-Ribulose 5-phosphate => L-3,4-Dihydroxybutan-2-one 4-phosphate. D-Ribulose 5-phosphate <=> L-3,4-Dihydroxybutan-2-one 4-phosphate + Formate (R07281, EC 4.1.99.12). Catalysed by 3,4-dihydroxy 2-butanone 4-phosphate synthase / GTP cyclohydrolase II: ribA, ribB.
6) 5-Amino-6-(1-D-ribitylamino)uracil + L-3,4-Dihydroxybutan-2-one 4-phosphate => 6,7-Dimethyl-8-(D-ribityl)lumazine. 5-Amino-6-(1-D-ribitylamino)uracil + L-3,4-Dihydroxybutan-2-one 4-phosphate <=> 6,7-Dimethyl-8-(D-ribityl)lumazine + 2 H2O + Orthophosphate (R04457, EC 2.5.1.78). Catalysed by 6,7-dimethyl-8-ribityllumazine synthase: ribH1 (MishRS11D_25790).
7) 6,7-Dimethyl-8-(D-ribityl)lumazine => Riboflavin. 2 6,7-Dimethyl-8-(D-ribityl)lumazine <=> Riboflavin + 5-Amino-6-(1-D-ribitylamino)uracil (R00066, EC 2.5.1.9). Catalysed by riboflavin synthase: ribC (MishRS11D_25810).
8) Riboflavin => FMN. ATP + Riboflavin <=> ADP + FMN (R00549, EC 2.7.1.26). Catalysed by riboflavin kinase / FMN adenylyltransferase: MishRS11D_29740.
9) FMN => FAD. ATP + FMN <=> Diphosphate + FAD (R00161, EC 2.7.7.2). Catalysed by riboflavin kinase / FMN adenylyltransferase: MishRS11D_29740.

## Ubiquinone biosynthesis, prokaryotes, chorismate (+ polyprenyl-PP) => ubiquinol (module M00117, partly present)
1) Chorismate <=> 4-Hydroxybenzoate. 4-Hydroxybenzoate + Pyruvate <=> Chorismate (R01302, EC 4.1.3.40). Catalysed by chorismate lyase: ubiC (MishRS11D_28710); chorismate lyase / 3-hydroxybenzoate synthase: rapK (MishRS11D_00380).
2) 4-Hydroxybenzoate + all-trans-Polyprenyl diphosphate => 4-Hydroxy-3-polyprenylbenzoate. all-trans-Polyprenyl diphosphate + 4-Hydroxybenzoate <=> 4-Hydroxy-3-polyprenylbenzoate + Diphosphate (R05000, EC 2.5.1.39). Catalysed by 4-hydroxybenzoate polyprenyltransferase: ubiA (MishRS11D_28720).
3) 4-Hydroxy-3-polyprenylbenzoate => 2-Polyprenylphenol. 2-Polyprenylphenol + CO2 <=> 4-Hydroxy-3-polyprenylbenzoate (R04985, EC 4.1.1.98). Catalysed by 4-hydroxy-3-polyprenylbenzoate decarboxylase: ubiD (MishRS11D_02170); flavin prenyltransferase: ubiX (MishRS11D_11860).
4) 2-Polyprenylphenol => 2-Polyprenyl-6-hydroxyphenol. Reaction R08768. No gene is listed for this step.
5) 2-Polyprenyl-6-hydroxyphenol => 2-Polyprenyl-6-methoxyphenol. 2-Polyprenyl-6-hydroxyphenol + S-Adenosyl-L-methionine <=> 2-Polyprenyl-6-methoxyphenol + S-Adenosyl-L-homocysteine (R08769, EC 2.1.1.222). Catalysed by 2-polyprenyl-6-hydroxyphenyl methylase / 3-demethylubiquinone-9 3-methyltransferase: ubiG_1 (MishRS11D_27390), ubiG_2 (MishRS11D_29390).
6) 2-Polyprenyl-6-methoxyphenol => 2-Methoxy-6-all-trans-polyprenyl-1,4-benzoquinol. 2-Polyprenyl-6-methoxyphenol + Oxygen <=> 2-Methoxy-6-all-trans-polyprenyl-1,4-benzoquinol + H2O (R12658, EC 1.14.13.-). Catalysed by 2-octaprenyl-6-methoxyphenol hydroxylase: ubiH (MishRS11D_15620).
7) 2-Methoxy-6-all-trans-polyprenyl-1,4-benzoquinol => 5-Methoxy-2-methyl-3-(all-trans-polyprenyl)benzene-1,4-diol. S-Adenosyl-L-methionine + 2-Methoxy-6-all-trans-polyprenyl-1,4-benzoquinol <=> S-Adenosyl-L-homocysteine + 5-Methoxy-2-methyl-3-(all-trans-polyprenyl)benzene-1,4-diol (R09737, EC 2.1.1.201). Catalysed by demethylmenaquinone methyltransferase / 2-methoxy-6-polyprenyl-1,4-benzoquinol methylase: ubiE_1 (MishRS11D_00400), ubiE_2 (MishRS11D_31060).
8) 5-Methoxy-2-methyl-3-(all-trans-polyprenyl)benzene-1,4-diol => 3-Demethylubiquinol. 5-Methoxy-2-methyl-3-(all-trans-polyprenyl)benzene-1,4-diol + Reduced acceptor + Oxygen <=> 3-Demethylubiquinol + Acceptor + H2O (R12067, EC 1.14.99.60). Catalysed by 3-demethoxyubiquinol 3-hydroxylase: MishRS11D_19180.
9) 3-Demethylubiquinol => Ubiquinol. S-Adenosyl-L-methionine + 3-Demethylubiquinol <=> S-Adenosyl-L-homocysteine + Ubiquinol (R12657, EC 2.1.1.64). Catalysed by 2-polyprenyl-6-hydroxyphenyl methylase / 3-demethylubiquinone-9 3-methyltransferase: ubiG_1, ubiG_2.

## De novo pyrimidine biosynthesis, glutamine (+ PRPP) => UMP (module M00051, partly present)
1) L-Glutamine => Carbamoyl phosphate. 2 ATP + L-Glutamine + HCO3- + H2O <=> 2 ADP + Orthophosphate + L-Glutamate + Carbamoyl phosphate (R00575, EC 6.3.5.5). Catalysed by carbamoyl-phosphate synthase large subunit: MishRS11D_28350; carbamoyl-phosphate synthase small subunit: carA (MishRS11D_28360).
2) Carbamoyl phosphate => N-Carbamoyl-L-aspartate. Carbamoyl phosphate + L-Aspartate <=> Orthophosphate + N-Carbamoyl-L-aspartate (R01397, EC 2.1.3.2). Catalysed by aspartate carbamoyltransferase catalytic subunit: pyrB (MishRS11D_05800).
3) N-Carbamoyl-L-aspartate => (S)-Dihydroorotate. (S)-Dihydroorotate + H2O <=> N-Carbamoyl-L-aspartate (R01993, EC 3.5.2.3). Catalysed by dihydroorotase: pyrC_1 (MishRS11D_05790), pyrC_2 (MishRS11D_35970).
4) (S)-Dihydroorotate => Orotate. (S)-Dihydroorotate + Fumarate <=> Orotate + Succinate (R01867, EC 1.3.98.1). Catalysed by dihydroorotate dehydrogenase (fumarate): MishRS11D_17740. Alternatively: (S)-Dihydroorotate + Quinone <=> Orotate + Hydroquinone (R01868, EC 1.3.5.2). Catalysed by dihydroorotate dehydrogenase: pyrD (MishRS11D_06690).
5) Orotate + 5-Phospho-alpha-D-ribose 1-diphosphate => Orotidine 5'-phosphate. Orotidine 5'-phosphate + Diphosphate <=> Orotate + 5-Phospho-alpha-D-ribose 1-diphosphate (R01870, EC 2.4.2.10). Catalysed by orotate phosphoribosyltransferase: pyrE (MishRS11D_06860).
6) Orotidine 5'-phosphate => UMP. Orotidine 5'-phosphate <=> UMP + CO2 (R00965, EC 4.1.1.23). Catalysed by orotidine-5'-phosphate decarboxylase: pyrF (MishRS11D_17320).

## Thiamine biosynthesis, prokaryotes, AIR (+ DXP/glycine) => TMP/TPP (module M00895, partly present)
1) Sulfur-carrier protein => Adenylyl-[sulfur-carrier protein]. Reaction R07459. No gene is listed for this step.
2) Adenylyl-[sulfur-carrier protein] => Thiocarboxy-[sulfur-carrier protein]. Reaction R07461. No gene is listed for this step.
3) New starting compound: Glycine => Iminoglycine. Glycine + Oxygen <=> Iminoglycine + Hydrogen peroxide (R07463, EC 1.4.3.19). Catalysed by glycine oxidase: thiO (MishRS11D_03850).
4) 1-Deoxy-D-xylulose 5-phosphate + Iminoglycine + Thiocarboxy-[sulfur-carrier protein] => 2-[(2R,5Z)-2-Carboxy-4-methylthiazol-5(2H)-ylidene]ethyl phosphate. 1-Deoxy-D-xylulose 5-phosphate + Iminoglycine + Thiocarboxy-[sulfur-carrier protein] <=> 2-[(2R,5Z)-2-Carboxy-4-methylthiazol-5(2H)-ylidene]ethyl phosphate + Sulfur-carrier protein + 2 H2O (R10247, EC 2.8.1.10). Catalysed by thiazole synthase: thiG (MishRS11D_03870).
5) 2-[(2R,5Z)-2-Carboxy-4-methylthiazol-5(2H)-ylidene]ethyl phosphate => 2-(2-Carboxy-4-methylthiazol-5-yl)ethyl phosphate. Reaction R09977. No gene is listed for this step.
6) New starting compound: Aminoimidazole ribotide => 4-Amino-2-methyl-5-(phosphooxymethyl)pyrimidine. Aminoimidazole ribotide + S-Adenosyl-L-methionine <=> 4-Amino-2-methyl-5-(phosphooxymethyl)pyrimidine + 5'-Deoxyadenosine + L-Methionine + Formate + CO (R03472, EC 4.1.99.17). Catalysed by phosphomethylpyrimidine synthase: thiC (MishRS11D_04070).
7) 4-Amino-2-methyl-5-(phosphooxymethyl)pyrimidine => 4-Amino-5-hydroxymethyl-2-methylpyrimidine diphosphate. ATP + 4-Amino-2-methyl-5-(phosphooxymethyl)pyrimidine <=> ADP + 4-Amino-5-hydroxymethyl-2-methylpyrimidine diphosphate (R04509, EC 2.7.4.7). Catalysed by hydroxymethylpyrimidine/phosphomethylpyrimidine kinase: thiD (MishRS11D_01690).
8) 4-Amino-5-hydroxymethyl-2-methylpyrimidine diphosphate + 2-(2-Carboxy-4-methylthiazol-5-yl)ethyl phosphate => Thiamin monophosphate. 4-Amino-5-hydroxymethyl-2-methylpyrimidine diphosphate + 2-(2-Carboxy-4-methylthiazol-5-yl)ethyl phosphate <=> Thiamin monophosphate + Diphosphate + CO2 (R10712, EC 2.5.1.3). Catalysed by thiamine-phosphate pyrophosphorylase: thiE (MishRS11D_14210).
9) Thiamin monophosphate => Thiamin diphosphate. ATP + Thiamin monophosphate <=> ADP + Thiamin diphosphate (R00617, EC 2.7.4.16). Catalysed by thiamine-monophosphate kinase: thiL (MishRS11D_25770).

## Pyridoxal phosphate biosynthesis, erythrose-4P => pyridoxal-P (module M00124, partly present)
1) D-Erythrose 4-phosphate <=> 4-Phospho-D-erythronate. Reaction R01825. No gene is listed for this step.
2) 4-Phospho-D-erythronate <=> 2-Oxo-3-hydroxy-4-phosphobutanoate. Reaction R04210. No gene is listed for this step.
3) 2-Oxo-3-hydroxy-4-phosphobutanoate <=> O-Phospho-4-hydroxy-L-threonine. O-Phospho-4-hydroxy-L-threonine + 2-Oxoglutarate <=> 2-Oxo-3-hydroxy-4-phosphobutanoate + L-Glutamate (R05085, EC 2.6.1.52). Catalysed by phosphoserine aminotransferase: serC (MishRS11D_14720).
4) O-Phospho-4-hydroxy-L-threonine => 2-Amino-3-oxo-4-phosphonooxybutyrate. O-Phospho-4-hydroxy-L-threonine + NAD+ <=> 2-Amino-3-oxo-4-phosphonooxybutyrate + NADH + H+ (R05681, EC 1.1.1.262). Catalysed by 4-hydroxythreonine-4-phosphate dehydrogenase: pdxA1 (MishRS11D_40620).
5) 2-Amino-3-oxo-4-phosphonooxybutyrate => 3-Amino-2-oxopropyl phosphate. 2-Amino-3-oxo-4-phosphonooxybutyrate <=> 3-Amino-2-oxopropyl phosphate + CO2 (R07406, EC 1.1.1.262). Catalysed by 4-hydroxythreonine-4-phosphate dehydrogenase: pdxA1.
6) 3-Amino-2-oxopropyl phosphate => Pyridoxine phosphate. 3-Amino-2-oxopropyl phosphate + 1-Deoxy-D-xylulose 5-phosphate <=> Pyridoxine phosphate + Orthophosphate + 2 H2O (R05838, EC 2.6.99.2). Catalysed by pyridoxine 5-phosphate synthase: pdxJ (MishRS11D_31440).
7) Pyridoxine phosphate => Pyridoxal phosphate. Reaction R00278. No gene is listed for this step.

## Methanofuran biosynthesis (module M00935, partly present)
1) D-Glyceraldehyde 3-phosphate => (5-Formylfuran-3-yl)methyl phosphate. (5-Formylfuran-3-yl)methyl phosphate + Orthophosphate + 2 H2O <=> 2 D-Glyceraldehyde 3-phosphate (R10935, EC 4.2.3.153). Catalysed by (5-formylfuran-3-yl)methyl phosphate synthase: MishRS11D_06710.
2) (5-Formylfuran-3-yl)methyl phosphate => [5-(Aminomethyl)furan-3-yl]methyl phosphate. Reaction R11038. No gene is listed for this step.
3) [5-(Aminomethyl)furan-3-yl]methyl phosphate => [5-(Aminomethyl)furan-3-yl]methyl diphosphate. [5-(Aminomethyl)furan-3-yl]methyl phosphate + ATP <=> [5-(Aminomethyl)furan-3-yl]methyl diphosphate + ADP (R11039, EC 2.7.4.31). Catalysed by 5-(aminomethyl)-3-furanmethanol phosphate kinase: MishRS11D_40210.
4) New starting compound: L-Tyrosine => Tyramine. Reaction R00736. No gene is listed for this step.
5) Tyramine => gamma-Glutamyltyramine. ATP + Tyramine + L-Glutamate <=> ADP + Orthophosphate + gamma-Glutamyltyramine (R10902, EC 6.3.4.24). Catalysed by tyramine---L-glutamate ligase: MishRS11D_40180.
6) [5-(Aminomethyl)furan-3-yl]methyl diphosphate + gamma-Glutamyltyramine => (4-{4-[2-(gamma-L-Glutamylamino)ethyl]phenoxymethyl}furan-2-yl)methanamine. [5-(Aminomethyl)furan-3-yl]methyl diphosphate + gamma-Glutamyltyramine <=> (4-{4-[2-(gamma-L-Glutamylamino)ethyl]phenoxymethyl}furan-2-yl)methanamine + Diphosphate (R11040, EC 2.5.1.131). Catalysed by (4-(4-[2-(gamma-L-glutamylamino)ethyl]phenoxymethyl)furan-2-yl)methanamine synthase: MishRS11D_40190.

## Further reactions
  Demethylmenaquinol => Menaquinol. Demethylmenaquinol + S-Adenosyl-L-methionine <=> Menaquinol + S-Adenosyl-L-homocysteine (R09736, EC 2.1.1.163). Catalysed by demethylmenaquinone methyltransferase / 2-methoxy-6-polyprenyl-1,4-benzoquinol methylase: ubiE_1, ubiE_2.
  Cob(II)yrinate a,c diamide => Adenosyl cobyrinate a,c diamide. 2 ATP + 2 Cob(II)yrinate a,c diamide + [Reduced NADPH---hemoprotein reductase] <=> 2 Triphosphate + 2 Adenosyl cobyrinate a,c diamide + [Oxidized NADPH---hemoprotein reductase] (R12184, EC 2.5.1.17). Catalysed by cob(I)alamin adenosyltransferase: MishRS11D_11680.
  N1-(5-Phospho-alpha-D-ribosyl)-5,6-dimethylbenzimidazole => alpha-Ribazole. N1-(5-Phospho-alpha-D-ribosyl)-5,6-dimethylbenzimidazole + H2O <=> alpha-Ribazole + Orthophosphate (R04594, EC 3.1.3.73). Catalysed by alpha-ribazole phosphatase: MishRS11D_06770.
  Coproporphyrin III => Fe-coproporphyrin III. Fe-coproporphyrin III + 2 H+ <=> Coproporphyrin III + Fe2+ (R11329, EC 4.99.1.9). Catalysed by protoporphyrin/coproporphyrin ferrochelatase: hemH2.
  D-Glucose 1-phosphate => UDP-glucose. UTP + D-Glucose 1-phosphate <=> Diphosphate + UDP-glucose (R00289, EC 2.7.7.9). Catalysed by UTP--glucose-1-phosphate uridylyltransferase: galU (MishRS11D_14840).
  UDP-glucose => UDP-glucuronate. UDP-glucose + H2O + 2 NAD+ <=> UDP-glucuronate + 2 NADH + 2 H+ (R00286, EC 1.1.1.22). Catalysed by UDPglucose 6-dehydrogenase: MishRS11D_23950.
  Thiamin monophosphate => Thiamine. Thiamin monophosphate + H2O <=> Thiamine + Orthophosphate (R02135, EC 3.1.3.1). Catalysed by alkaline phosphatase: MishRS11D_41480.
  3-Aminopropanal => beta-Alanine. 3-Aminopropanal + NAD+ + H2O <=> beta-Alanine + NADH + H+ (R00904, EC 1.2.1.3). Catalysed by aldehyde dehydrogenase (NAD+): MishRS11D_14580.
  8-Amino-7-(carboxyamino)nonanoate => Dethiobiotin. 8-Amino-7-(carboxyamino)nonanoate + ATP <=> Dethiobiotin + ADP + Orthophosphate (R12934, EC 6.3.3.3). Catalysed by dethiobiotin synthetase: bioD.
  Siroheme => 12,18-Didecarboxysiroheme. Siroheme <=> 12,18-Didecarboxysiroheme + 2 CO2 (R12000, EC 4.1.1.111). Catalysed by siroheme decarboxylase: nirD_2 (MishRS11D_12260), nirL (MishRS11D_12270), nirG (MishRS11D_12280), nirH (MishRS11D_12290).
  Chorismate => 4-Amino-4-deoxychorismate. Chorismate + L-Glutamine <=> 4-Amino-4-deoxychorismate + L-Glutamate (R01716, EC 2.6.1.85). Catalysed by para-aminobenzoate synthetase component I: MishRS11D_40200.
  4-Amino-4-deoxychorismate => 4-Aminobenzoate. 4-Amino-4-deoxychorismate <=> 4-Aminobenzoate + Pyruvate (R05553, EC 4.1.3.38). Catalysed by 4-amino-4-deoxychorismate lyase: pabC (MishRS11D_17530).
  Phylloquinone => Phylloquinol. Phylloquinone + NADH + H+ <=> Phylloquinol + NAD+ (R03816, EC 1.6.5.2). Catalysed by NAD(P)H dehydrogenase (quinone): MishRS11D_13440.
  Heme => Heme O. Heme + H2O + trans,trans-Farnesyl diphosphate <=> Heme O + Diphosphate (R07411, EC 2.5.1.141). Catalysed by heme o synthase: cyoE (MishRS11D_35300).
  Heme O => Heme A. Heme O + H2O + 2 Acceptor <=> Heme A + 2 Reduced acceptor (R07412, EC 1.17.99.9). Catalysed by heme a synthase: ctaA (MishRS11D_22400).
  GTP => 7,8-Dihydroneopterin 3'-triphosphate. GTP + H2O <=> 7,8-Dihydroneopterin 3'-triphosphate + Formate (R00424, EC 3.5.4.16). Catalysed by GTP cyclohydrolase IA: folE2.
  7,8-Dihydroneopterin 3'-triphosphate => 6-Pyruvoyltetrahydropterin. 7,8-Dihydroneopterin 3'-triphosphate <=> 6-Pyruvoyltetrahydropterin + Triphosphate (R04286, EC 4.2.3.12). Catalysed by 6-pyruvoyltetrahydropterin/6-carboxytetrahydropterin synthase: queD (MishRS11D_33030).
  4-Methyl-5-(2-phosphooxyethyl)thiazole + 4-Amino-5-hydroxymethyl-2-methylpyrimidine diphosphate => Thiamin monophosphate. 4-Amino-5-hydroxymethyl-2-methylpyrimidine diphosphate + 4-Methyl-5-(2-phosphooxyethyl)thiazole <=> Diphosphate + Thiamin monophosphate (R03223, EC 2.5.1.3). Catalysed by thiamine-phosphate pyrophosphorylase: thiE.
  Menaquinone => Menaquinol. Menaquinone + H+ + NADH <=> Menaquinol + NAD+ (R02964, EC 1.6.5.2). Catalysed by NAD(P)H dehydrogenase (quinone): MishRS11D_13440.
  NAD+ => NADP+. ATP + NAD+ <=> ADP + NADP+ (R00104, EC 2.7.1.23). Catalysed by NAD+ kinase: nadK (MishRS11D_31940).
  Dihydrofolate <=> Folate. Dihydrofolate + NAD+ <=> Folate + NADH + H+ (R02235, EC 1.5.1.3). Catalysed by dihydrofolate reductase: folA.
  Folate => Tetrahydrofolate. Tetrahydrofolate + 2 NAD+ <=> Folate + 2 NADH + 2 H+ (R00937, EC 1.5.1.3). Catalysed by dihydrofolate reductase: folA.
  Tetrahydrofolate <=> THF-L-glutamate. ATP + Tetrahydrofolate + L-Glutamate <=> ADP + Orthophosphate + THF-L-glutamate (R00942, EC 6.3.2.17). Catalysed by dihydrofolate synthase / folylpolyglutamate synthase: folC.
  Folate => Tetrahydrofolate. Tetrahydrofolate + 2 NADP+ <=> Folate + 2 NADPH + 2 H+ (R00940, EC 1.5.1.3). Catalysed by dihydrofolate reductase: folA.
  Dihydrofolate <=> Folate. Dihydrofolate + NADP+ <=> Folate + NADPH + H+ (R02236, EC 1.5.1.3). Catalysed by dihydrofolate reductase: folA.
  UDP-glucuronate <=> UDP-D-galacturonate (R01385, EC 5.1.3.6). Catalysed by UDP-glucuronate 4-epimerase: uge (MishRS11D_34430).
  4-Amino-5-hydroxymethyl-2-methylpyrimidine => 4-Amino-2-methyl-5-(phosphooxymethyl)pyrimidine. ATP + 4-Amino-5-hydroxymethyl-2-methylpyrimidine <=> ADP + 4-Amino-2-methyl-5-(phosphooxymethyl)pyrimidine (R03471, EC 2.7.1.49). Catalysed by hydroxymethylpyrimidine/phosphomethylpyrimidine kinase: thiD.
  Enzyme N6-(dihydrolipoyl)lysine <=> Enzyme N6-(lipoyl)lysine. Enzyme N6-(dihydrolipoyl)lysine + NAD+ <=> Enzyme N6-(lipoyl)lysine + NADH + H+ (R07618, EC 1.8.1.4). Catalysed by dihydrolipoyl dehydrogenase: lpdA (MishRS11D_17970).
  L-Methionine => S-Adenosyl-L-methionine. Orthophosphate + Diphosphate + S-Adenosyl-L-methionine <=> ATP + L-Methionine + H2O (R00177, EC 2.5.1.6). Catalysed by S-adenosylmethionine synthetase: metK_1 (MishRS11D_01280), metK_2 (MishRS11D_01540).
  Cob(I)alamin => Cobamide coenzyme. ATP + Cob(I)alamin <=> Triphosphate + Cobamide coenzyme (R01492, EC 2.5.1.17). Catalysed by cob(I)alamin adenosyltransferase: MishRS11D_11680.
  5,6,7,8-Tetrahydromethanopterin => Tetrahydrosarcinapterin. ATP + 5,6,7,8-Tetrahydromethanopterin + L-Glutamate <=> ADP + Orthophosphate + Tetrahydrosarcinapterin (R09594, EC 6.3.2.33). Catalysed by tetrahydromethanopterin:alpha-L-glutamate ligase: MishRS11D_40140.
  L-Cysteine => [Enzyme]-S-sulfanylcysteine. [Enzyme]-cysteine + L-Cysteine <=> [Enzyme]-S-sulfanylcysteine + L-Alanine (R07460, EC 2.8.1.7). Catalysed by cysteine desulfurase: nifS-2 (MishRS11D_03570).
  7,8-Dihydrobiopterin => Tetrahydrobiopterin. Tetrahydrobiopterin + NADP+ <=> 7,8-Dihydrobiopterin + NADPH + H+ (R11765, EC 1.5.1.3). Catalysed by dihydrofolate reductase: folA.
  THF-polyglutamate <=> THF-polyglutamate. ATP + THF-polyglutamate(n) + L-Glutamate <=> ADP + Orthophosphate + THF-polyglutamate(n+1) (R04241, EC 6.3.2.17). Catalysed by dihydrofolate synthase / folylpolyglutamate synthase: folC.

## Modules complete in this genome
  Tetrahydrofolate biosynthesis, GTP => THF (M00126)
  Adenine ribonucleotide biosynthesis, IMP => ADP,ATP (M00049)
  Pyrimidine ribonucleotide biosynthesis, UMP => UDP/UTP,CDP/CTP (M00052)
  C1-unit interconversion, prokaryotes (M00140)
  NAD biosynthesis, aspartate => quinolinate => NAD (M00115)
  Glutathione biosynthesis, glutamate => glutathione (M00118)
  Pantothenate biosynthesis, valine/L-aspartate => pantothenate (M00119)
  Coenzyme A biosynthesis, pantothenate => CoA (M00120)
  Heme biosynthesis, plants and bacteria, glutamate => heme (M00121)
  Biotin biosynthesis, pimeloyl-ACP/CoA => biotin (M00123)
  Pimeloyl-ACP biosynthesis, BioC-BioH pathway, malonyl-ACP => pimeloyl-ACP (M00572)
  Siroheme biosynthesis, glutamyl-tRNA => siroheme (M00846)
  Lipoic acid biosynthesis, plants and bacteria, octanoyl-ACP => dihydrolipoyl-E2/H (M00881)
  Molybdenum cofactor biosynthesis, GTP => molybdenum cofactor (M00880)
